A KEGG organism pathway
Organism: Rickettsia lanei HLP 7421
Projected from a reference pathway through KEGG orthologs, so not all of it need apply to this organism.
Only part of this genome's gene assignments is listed here.

Reactions:
  Acetyl-[acyl-carrier protein] + Malonyl-[acyl-carrier protein] => Acetoacetyl-[acp]. Acetyl-[acyl-carrier protein] + Malonyl-[acyl-carrier protein] <=> Acetoacetyl-[acp] + CO2 + Acyl-carrier protein (R04355, EC 2.3.1.179). Catalysed by 3-oxoacyl-[acyl-carrier-protein] synthase II: fabF (ACHBLB_01455).
  Butyryl-[acp] + Malonyl-[acyl-carrier protein] => 3-Oxohexanoyl-[acp]. Butyryl-[acp] + Malonyl-[acyl-carrier protein] <=> 3-Oxohexanoyl-[acp] + CO2 + Acyl-carrier protein (R04952, EC 2.3.1.179). Catalysed by 3-oxoacyl-[acyl-carrier-protein] synthase II: fabF.
  Hexanoyl-[acp] + Malonyl-[acyl-carrier protein] => 3-Oxooctanoyl-[acp]. Hexanoyl-[acp] + Malonyl-[acyl-carrier protein] <=> 3-Oxooctanoyl-[acp] + CO2 + Acyl-carrier protein (R04957, EC 2.3.1.179). Catalysed by 3-oxoacyl-[acyl-carrier-protein] synthase II: fabF.
  Octanoyl-[acp] + Malonyl-[acyl-carrier protein] => 3-Oxodecanoyl-[acp]. Octanoyl-[acp] + Malonyl-[acyl-carrier protein] <=> 3-Oxodecanoyl-[acp] + CO2 + Acyl-carrier protein (R04960, EC 2.3.1.179). Catalysed by 3-oxoacyl-[acyl-carrier-protein] synthase II: fabF.
  Decanoyl-[acp] + Malonyl-[acyl-carrier protein] => 3-Oxododecanoyl-[acp]. Decanoyl-[acp] + Malonyl-[acyl-carrier protein] <=> 3-Oxododecanoyl-[acp] + CO2 + Acyl-carrier protein (R04963, EC 2.3.1.179). Catalysed by 3-oxoacyl-[acyl-carrier-protein] synthase II: fabF.
  Dodecanoyl-[acyl-carrier protein] + Malonyl-[acyl-carrier protein] => 3-Oxotetradecanoyl-[acp]. Dodecanoyl-[acyl-carrier protein] + Malonyl-[acyl-carrier protein] <=> 3-Oxotetradecanoyl-[acp] + CO2 + Acyl-carrier protein (R04726, EC 2.3.1.179). Catalysed by 3-oxoacyl-[acyl-carrier-protein] synthase II: fabF.
  Tetradecanoyl-[acp] + Malonyl-[acyl-carrier protein] => 3-Oxohexadecanoyl-[acp]. Tetradecanoyl-[acp] + Malonyl-[acyl-carrier protein] <=> 3-Oxohexadecanoyl-[acp] + CO2 + Acyl-carrier protein (R04968, EC 2.3.1.179). Catalysed by 3-oxoacyl-[acyl-carrier-protein] synthase II: fabF.
  Acetyl-CoA + Malonyl-[acyl-carrier protein] => Acetoacetyl-[acp]. Acetyl-CoA + Malonyl-[acyl-carrier protein] <=> Acetoacetyl-[acp] + CoA + CO2 (R10707, EC 2.3.1.180). Catalysed by 3-oxoacyl-[acyl-carrier-protein] synthase III: ACHBLB_01525.
  Hexadecanoyl-[acp] => 3-Oxostearoyl-[acp]. Hexadecanoyl-[acp] + Malonyl-[acyl-carrier protein] <=> 3-Oxostearoyl-[acp] + Acyl-carrier protein + CO2 (R07762, EC 2.3.1.179). Catalysed by 3-oxoacyl-[acyl-carrier-protein] synthase II: fabF.

The pathway described above: Fatty acid metabolism - Rickettsia lanei HLP 7421
KEGG pathway rld01212
Class: Pathway map
